blankName (saracardoso/Metabolic_Models): Bile acid recycling
Organism: Homo sapiens
33 reactions and 16 genes.

1. MAR01847, EC 3.1.6.2
   H2O + sulfoglycolithocholate => glycolithocholate + H+ + sulfate  (cytosol)
   Genes: STS
   Evidence: PMID 1606923, 10049998 Closed in the default model.

2. MAR01848, EC 6.2.1.7
   AMP + choloyl-CoA + PPi <=> ATP + cholate + CoA  (endoplasmic reticulum)
   Genes: SLC27A5 or SLC27A2
   Evidence: PMID 10749848, 10884298, 438652

3. MAR01875
   cholate [extracellular] + GSH [cytosol] + HCO3- [cytosol] => cholate [cytosol] + GSH [extracellular] + HCO3- [extracellular]
   Genes: SLC7A9 or SLCO1A2 or SLCO1B3
   Evidence: PMID 11076394, 11076396, 14579113 Closed in the default model.

4. MAR01880
   cholate [extracellular] + glutathionyl-leukotriene C4 [cytosol] + HCO3- [cytosol] <=> cholate [cytosol] + glutathionyl-leukotriene C4 [extracellular] + HCO3- [extracellular]
   Genes: SLC7A9 or SLCO1A2 or SLCO1B3
   Evidence: PMID 11076394, 11076396, 14579113

5. MAR01882
   cholate [extracellular] + HCO3- [cytosol] + S-glutathionyl-ethacrynic acid [cytosol] <=> cholate [cytosol] + HCO3- [extracellular] + S-glutathionyl-ethacrynic acid [extracellular]
   Genes: SLC7A9 or SLCO1A2 or SLCO1B3
   Evidence: PMID 11076394, 11076396, 14579113

6. MAR01885
   glycocholate [extracellular] + HCO3- [cytosol] + S-glutathionyl-ethacrynic acid [cytosol] <=> glycocholate [cytosol] + HCO3- [extracellular] + S-glutathionyl-ethacrynic acid [extracellular]
   Genes: SLC7A9 or SLCO1A2 or SLCO1B3
   Evidence: PMID 11076394, 11076396, 14579113

7. MAR01868
   ATP [cytosol] + glycocholate [cytosol] + H2O [cytosol] => ADP [cytosol] + glycocholate [extracellular] + H+ [cytosol] + Pi [cytosol]
   Genes: ABCB11 or ABCC3 or ABCC4 or SLC51A or SLC51B or ABCC11
   Evidence: PMID 12663868, 17404808, 11076396 Closed in the default model.

8. MAR01862
   glycocholate [extracellular] + Na+ [extracellular] => glycocholate [cytosol] + Na+ [cytosol]
   Genes: SLC10A1 or SLC10A2
   Evidence: PMID 15297262 Closed in the default model.

9. MAR01863
   glycocholate [extracellular] + 2 Na+ [extracellular] => glycocholate [cytosol] + 2 Na+ [cytosol]
   Genes: SLC10A1 or SLC10A2
   Evidence: PMID 11076396, 11819755, 17404808, 6384004 Closed in the default model.

10. MAR01876
   glycocholate [extracellular] + GSH [cytosol] + HCO3- [cytosol] => glycocholate [cytosol] + GSH [extracellular] + HCO3- [extracellular]
   Genes: SLC7A9 or SLCO1A2 or SLCO1B3
   Evidence: PMID 11076394, 11076396, 14579113 Closed in the default model.

11. MAR01888
   chenodiol [extracellular] + HCO3- [cytosol] + S-glutathionyl-ethacrynic acid [cytosol] <=> chenodiol [cytosol] + HCO3- [extracellular] + S-glutathionyl-ethacrynic acid [extracellular]
   Genes: SLC7A9 or SLCO1A2 or SLCO1B3
   Evidence: PMID 11076394, 11076396, 14579113

12. MAR01853
   ATP [cytosol] + chenodiol [cytosol] + H2O [cytosol] => ADP [cytosol] + chenodiol [extracellular] + H+ [cytosol] + Pi [cytosol]
   Genes: ABCC2 or ABCC1
   Evidence: PMID 14716480, 15209530, 15297262 Closed in the default model.

13. MAR01864
   chenodiol [extracellular] + 2 Na+ [extracellular] => chenodiol [cytosol] + 2 Na+ [cytosol]
   Genes: SLC10A1 or SLC10A2
   Evidence: PMID 11076396, 11819755, 17404808, 6384004 Closed in the default model.

14. MAR01886
   chenodiol [extracellular] + glutathionyl-leukotriene C4 [cytosol] + HCO3- [cytosol] => chenodiol [cytosol] + glutathionyl-leukotriene C4 [extracellular] + HCO3- [extracellular]
   Genes: SLC7A9 or SLCO1A2 or SLCO1B3
   Evidence: PMID 11076394, 11076396, 14579113 Closed in the default model.

15. MAR01887
   chenodiol [extracellular] + HCO3- [cytosol] + S-glutathionyl-2-4-dinitrobenzene [cytosol] => chenodiol [cytosol] + HCO3- [extracellular] + S-glutathionyl-2-4-dinitrobenzene [extracellular]
   Genes: SLC7A9 or SLCO1A2 or SLCO1B3
   Evidence: PMID 11076394, 11076396, 14579113 Closed in the default model.

16. MAR01883
   glutathionyl-leukotriene C4 [cytosol] + glycocholate [extracellular] + HCO3- [cytosol] => glutathionyl-leukotriene C4 [extracellular] + glycocholate [cytosol] + HCO3- [extracellular]
   Genes: SLC7A9 or SLCO1A2 or SLCO1B3
   Evidence: PMID 11076394, 11076396, 14579113 Closed in the default model.

17. MAR01884
   glycocholate [extracellular] + HCO3- [cytosol] + S-glutathionyl-2-4-dinitrobenzene [cytosol] => glycocholate [cytosol] + HCO3- [extracellular] + S-glutathionyl-2-4-dinitrobenzene [extracellular]
   Genes: SLC7A9 or SLCO1A2 or SLCO1B3
   Evidence: PMID 11076394, 11076396, 14579113 Closed in the default model.

18. MAR01881
   cholate [extracellular] + HCO3- [cytosol] + S-glutathionyl-2-4-dinitrobenzene [cytosol] => cholate [cytosol] + HCO3- [extracellular] + S-glutathionyl-2-4-dinitrobenzene [extracellular]
   Genes: SLC7A9 or SLCO1A2 or SLCO1B3
   Evidence: PMID 11076394, 11076396, 14579113 Closed in the default model.

19. MAR01896
   ATP [cytosol] + bilirubin-bisglucuronoside [cytosol] + H2O [cytosol] => ADP [cytosol] + bilirubin-bisglucuronoside [extracellular] + H+ [cytosol] + Pi [cytosol]
   Genes: ABCC2 or ABCC1 or ABCC3
   Evidence: PMID 16983557, 16847695 Closed in the default model.

20. MAR01865
   2 Na+ [extracellular] + taurocholate [extracellular] => 2 Na+ [cytosol] + taurocholate [cytosol]
   Genes: SLC10A1 or SLC10A2
   Evidence: PMID 11076396, 11819755, 17404808, 6384004 Closed in the default model.

21. MAR01870
   ATP [cytosol] + H2O [cytosol] + taurocholate [cytosol] => ADP [cytosol] + H+ [cytosol] + Pi [cytosol] + taurocholate [extracellular]
   Genes: ABCB11 or ABCC3 or ABCC4 or SLC51A or SLC51B or ABCC11
   Evidence: PMID 12663868, 17404808, 11076396 Closed in the default model.

22. MAR01877
   GSH [cytosol] + HCO3- [cytosol] + taurocholate [extracellular] => GSH [extracellular] + HCO3- [extracellular] + taurocholate [cytosol]
   Genes: SLC7A9 or SLCO1A2 or SLCO1B3
   Evidence: PMID 11076394, 11076396, 14579113 Closed in the default model.

23. MAR01889
   glutathionyl-leukotriene C4 [cytosol] + HCO3- [cytosol] + taurocholate [extracellular] => glutathionyl-leukotriene C4 [extracellular] + HCO3- [extracellular] + taurocholate [cytosol]
   Genes: SLC7A9 or SLCO1A2 or SLCO1B3
   Evidence: PMID 11076394, 11076396, 14579113 Closed in the default model.

24. MAR01890
   HCO3- [cytosol] + S-glutathionyl-2-4-dinitrobenzene [cytosol] + taurocholate [extracellular] => HCO3- [extracellular] + S-glutathionyl-2-4-dinitrobenzene [extracellular] + taurocholate [cytosol]
   Genes: SLC7A9 or SLCO1A2 or SLCO1B3
   Evidence: PMID 11076394, 11076396, 14579113 Closed in the default model.

25. MAR01891
   HCO3- [cytosol] + S-glutathionyl-ethacrynic acid [cytosol] + taurocholate [extracellular] => HCO3- [extracellular] + S-glutathionyl-ethacrynic acid [extracellular] + taurocholate [cytosol]
   Genes: SLC7A9 or SLCO1A2 or SLCO1B3
   Evidence: PMID 11076394, 11076396, 14579113 Closed in the default model.

26. MAR01866
   2 Na+ [extracellular] + taurochenodeoxycholate [extracellular] => 2 Na+ [cytosol] + taurochenodeoxycholate [cytosol]
   Genes: SLC10A1 or SLC10A2
   Evidence: PMID 11076396, 11819755, 17404808, 6384004 Closed in the default model.

27. MAR01872
   ATP [cytosol] + H2O [cytosol] + taurochenodeoxycholate [cytosol] => ADP [cytosol] + H+ [cytosol] + Pi [cytosol] + taurochenodeoxycholate [extracellular]
   Genes: ABCB11 or ABCC1 or ABCC3 or ABCC4 or SLC51A or SLC51B
   Evidence: PMID 12663868, 17404808, 11076396 Closed in the default model.

28. MAR01879
   GSH [cytosol] + HCO3- [cytosol] + taurochenodeoxycholate [extracellular] => GSH [extracellular] + HCO3- [extracellular] + taurochenodeoxycholate [cytosol]
   Genes: SLC7A9 or SLCO1A2 or SLCO1B3
   Evidence: PMID 11076394, 11076396, 14579113 Closed in the default model.

29. MAR01892
   glutathionyl-leukotriene C4 [cytosol] + HCO3- [cytosol] + taurochenodeoxycholate [extracellular] => glutathionyl-leukotriene C4 [extracellular] + HCO3- [extracellular] + taurochenodeoxycholate [cytosol]
   Genes: SLC7A9 or SLCO1A2 or SLCO1B3
   Evidence: PMID 11076394, 11076396, 14579113 Closed in the default model.

30. MAR01893
   HCO3- [cytosol] + S-glutathionyl-2-4-dinitrobenzene [cytosol] + taurochenodeoxycholate [extracellular] => HCO3- [extracellular] + S-glutathionyl-2-4-dinitrobenzene [extracellular] + taurochenodeoxycholate [cytosol]
   Genes: SLC7A9 or SLCO1A2 or SLCO1B3
   Evidence: PMID 11076394, 11076396, 14579113 Closed in the default model.

31. MAR01894
   HCO3- [cytosol] + S-glutathionyl-ethacrynic acid [cytosol] + taurochenodeoxycholate [extracellular] => HCO3- [extracellular] + S-glutathionyl-ethacrynic acid [extracellular] + taurochenodeoxycholate [cytosol]
   Genes: SLC7A9 or SLCO1A2 or SLCO1B3
   Evidence: PMID 11076394, 11076396, 14579113 Closed in the default model.

32. MAR01867
   glycochenodeoxycholate [extracellular] + 2 Na+ [extracellular] => glycochenodeoxycholate [cytosol] + 2 Na+ [cytosol]
   Genes: SLC10A1 or SLC10A2
   Evidence: PMID 11076396, 11819755, 17404808, 6384004 Closed in the default model.

33. MAR01874
   ATP [cytosol] + glycochenodeoxycholate [cytosol] + H2O [cytosol] => ADP [cytosol] + glycochenodeoxycholate [extracellular] + H+ [cytosol] + Pi [cytosol]
   Genes: ABCB11 or ABCC3 or ABCC4 or SLC51A or SLC51B
   Evidence: PMID 12663868, 17404808, 11076396 Closed in the default model.

Genes: STS, SLC27A5, SLC27A2, ABCC2, ABCC1, SLC10A1, SLC10A2, ABCB11, ABCC3, ABCC4, SLC51A, SLC51B, ABCC11, SLC7A9, SLCO1A2, SLCO1B3